SRR9219875.asm1 (Gibbons-Lab/2021_microbiome_course_data): Glycine, serine and threonine metabolism
Organism: an organism or community that the file does not name
4 reactions and 4 genes.
The model file names no subsystems; reactions are grouped by the subsystem or pathway that their identifiers have in BiGG, VMH, KEGG or MetaCyc, so a group may be only a fragment of its pathway.

reaction | equation | compartment | EC | gene rule | PMID
CHOLD3 | Choline + NADP+ => Betaine aldehyde + H+ + NADPH | cytosol | - | k141_36_59 or k141_56_55 | -
Betaine-aldehyde dehydrogenase | Betaine aldehyde + H2O + NAD+ => Glycine betaine + 2 H+ + NADH | cytosol | 1.2.1.8 | - | -
2-Oxobutanoate dehydrogenase, cytosolic | 2-Oxobutanoate + CoA + NAD+ => CO2 + NADH + Propanoyl-CoA | cytosol | - | k141_21_37 | -
Serine racemase | L-Serine <=> D-Serine | cytosol | 5.1.1.10, 5.1.1.18 | k141_31_18 | -